One subsystem of SRR9222488.asm1 (Gibbons-Lab/2021_microbiome_course_data), a genome-scale metabolic model of an organism or community that the file does not name: 4 reactions and 2 genes.
The model file names no subsystems; reactions are grouped by the subsystem or pathway that their identifiers have in BiGG, VMH, KEGG or MetaCyc, so a group may be only a fragment of its pathway.

- ATP + H+ + Selenate → Adenylylselenate + Diphosphate in the cytosol. Selenate adenylyltransferase (EC 2.7.7.4), no gene assigned.
- Adenylylselenate + ATP → 3'-Phosphoadenylylselenate + ADP + H+ in the cytosol. Adenylyl-selenate kinase (EC 2.7.1.25), no gene assigned.
- O-Acetyl-L-serine + Selenide → Acetate + Selenocysteine in the cytosol. O3-Acetyl-L-serine acetate-lyase (adding hydrogen sulfide), cytosol (EC 2.5.1.47), encoded by k79_104_43.
- NADPH + Selenocysteine → L-Alanine + NADP+ + Selenide in the cytosol. Selenocysteine lyase (nadph), encoded by k79_70_30.

Subsystem: Selenoamino acid metabolism